A KEGG organism pathway
Organism: Streptococcus salivarius 57.I (Prokaryotes > Bacteria > Bacilli > Streptococcus)
Genes are placed on KEGG's reference pathway by orthology. The organism may not use every step.

## Genes
* rrsA (Ssal_r13): 16S ribosome RNA [K01977]
* rrsA (Ssal_r14): 16S ribosome RNA [K01977]
* rrsA (Ssal_r15): 16S ribosome RNA [K01977]
* rrsA (Ssal_r16): 16S ribosome RNA [K01977]
* rrsA (Ssal_r17): 16S ribosome RNA [K01977]
* rrsA (Ssal_r18): 16S ribosome RNA [K01977]
* rrlA (Ssal_r07): 23S ribosome RNA [K01980]
* rrlA (Ssal_r08): 23S ribosome RNA [K01980]
* rrlA (Ssal_r09): 23S ribosome RNA [K01980]
* rrlA (Ssal_r10): 23S ribosome RNA [K01980]
* rrlA (Ssal_r11): 23S ribosome RNA [K01980]
* rrlA (Ssal_r12): 23S ribosome RNA [K01980]
* rrfA (Ssal_r01): 5S ribosome RNA [K01985]
* rrfA (Ssal_r02): 5S ribosome RNA [K01985]
* rrfA (Ssal_r03): 5S ribosome RNA [K01985]
* rrfA (Ssal_r04): 5S ribosome RNA [K01985]
* rrfA (Ssal_r05): 5S ribosome RNA [K01985]
* rrfA (Ssal_r06): 5S ribosome RNA [K01985]
* rpsA (Ssal_01564): 30S ribosomal protein S1 [K02945]
* rpsB (Ssal_02100): ribosomal protein S2 [K02967]
* rpsC (Ssal_00090): ribosomal protein S3 [K02982]
* rpsD (Ssal_00030): ribosomal protein S4 [K02986]
* rpsE (Ssal_00101): ribosomal protein S5 [K02988]
* rpsF (Ssal_00269): ribosomal protein S6 [K02990]
* rpsG (Ssal_00227): ribosomal protein S7 [K02992]
* rpsH (Ssal_00098): ribosomal protein S8 [K02994]
* rpsI (Ssal_02076): ribosomal protein S9 [K02996]
* rpsJ (Ssal_00083): 30S ribosomal protein S10 [K02946]
* rpsK (Ssal_00109): 30S ribosomal protein S11 [K02948]
* rpsL (Ssal_00226): 30S ribosomal protein S12 [K02950]
* rpsM (Ssal_00108): 30S ribosomal protein S13 [K02952]
* rpsN (Ssal_00097): ribosomal protein S14p/S29e [K02954]
* rpsO (Ssal_02019): ribosomal protein S15 [K02956]
* rpsP (Ssal_00517): 30S ribosomal protein S16 [K02959]
* rpsQ (Ssal_00093): 30S ribosomal protein S17 [K02961]
* rpsR (Ssal_00271): 30S ribosomal protein S18 [K02963]
* rpsS (Ssal_00088): 30S ribosomal protein S19 [K02965]
* rpsT (Ssal_00944): 30S ribosomal protein S20 [K02968]
* rpsU (Ssal_00586): 30S ribosomal protein S21 [K02970]
* rplA (Ssal_00189): 50S ribosomal protein L1 [K02863]
* rplB (Ssal_00087): ribosomal protein L2 [K02886]
* rplC (Ssal_00084): 50S ribosomal protein L3 [K02906]
* rplD (Ssal_00085): 50S ribosomal protein L4 [K02926]
* rplE (Ssal_00096): 50S ribosomal protein L5 [K02931]
* rplF (Ssal_00099): ribosomal protein L6 [K02933]
* rplI (Ssal_00027): ribosomal protein L9 [K02939]
* Ssal_01633: ribosomal protein L10 [K02864]
* rplK (Ssal_00188): ribosomal protein L11 [K02867]
* Ssal_01632: 50S ribosomal protein L7/L12 [K02935]
* rplM (Ssal_02077): 50S ribosomal protein L13 [K02871]
* rplN (Ssal_00094): ribosomal protein L14 [K02874]
* rplO (Ssal_00103): ribosomal protein L15 [K02876]
* rplP (Ssal_00091): 50S ribosomal protein L16 [K02878]
* rplQ (Ssal_00111): ribosomal protein L17 [K02879]
* rplR (Ssal_00100): 50S ribosomal protein L18 [K02881]
* rplS (Ssal_01252): ribosomal protein L19 [K02884]
* rplT (Ssal_01190): 50S ribosomal protein L20 [K02887]
* rplU (Ssal_01779): 50S ribosomal protein L21 [K02888]
* rplV (Ssal_00089): 50S ribosomal protein L22 [K02890]
* rplW (Ssal_00086): 50S ribosomal protein L23 [K02892]
* rplX (Ssal_00095): 50S ribosomal protein L24 [K02895]
* rpmA (Ssal_01778): 50S ribosomal protein L27 [K02899]
* rpmB (Ssal_00069): ribosomal protein L28 [K02902]
* rpmC (Ssal_00092): ribosomal protein L29 [K02904]
* rpmD (Ssal_00102): ribosomal protein L30 [K02907]
* rpmE (Ssal_00910): 50S ribosomal protein L31 [K02909]
* rpmF (Ssal_00052): ribosomal protein L32 [K02911]
* rpmG (Ssal_00051): 50S ribosomal protein L33 [K02913]
* Ssal_00205: ribosomal protein L34 [K02914]
* rpmI (Ssal_01191): ribosomal protein L35 [K02916]

Name of this pathway: Ribosome - Streptococcus salivarius 57.I
KEGG pathway stf03010
Class: Genetic Information Processing > Translation
